2702.434 (emmamglass/bacterialvaginosis_interactions): Streptomycin biosynthesis
Organism: Gardnerella vaginalis
6 reactions and 11 genes.
The model file names no subsystems; reactions are grouped by the subsystem or pathway that their identifiers have in BiGG, VMH, KEGG or MetaCyc, so a group may be only a fragment of its pathway.
Identifiers like gvg:HMPREF0421_20399 are KEGG genes, often of other species, which seem to stand in for this genome's matching genes.

reaction | equation | compartment | EC | gene rule | PMID
Dttp:Alpha-D-Glucose-1-Phosphate Thymidylyltransferase | TTP + Glucose-1-phosphate ⇌ dTDPglucose + PPi | cytosol | 2.7.7.24 | gvg:HMPREF0421_20399 | -
Dtdp-Glucose 4,6-Dehydratase | dTDPglucose → dTDP-4-oxo-6-deoxy-D-glucose + H2O | cytosol | 4.2.1.46 | gvh:HMPREF9231_1155 | -
dTDP-4-dehydro-6-deoxy-D-glucose 3,5-epimerase | dTDP-4-oxo-6-deoxy-D-glucose ⇌ dTDP-4-oxo-L-rhamnose | cytosol | 5.1.3.13 | mhos:CXR34_13810 | -
Hexokinase | ATP + D-Glucose ⇌ ADP + H+ + D-glucose-6-phosphate | cytosol | 2.7.1.1, 2.7.1.2 | tto:Thethe_01622 or gvg:HMPREF0421_20174 or gvg:HMPREF0421_20897 or pmo:Pmob_0855 or art:Arth_0580 or cazo:G3A45_06055 | -
1D-myo-inositol-3-phosphate lyase (isomerizing) | 6-O-phosphonato-alpha-D-glucopyranose → Inositol 3-phosphate | cytosol | 5.5.1.4 | gvh:HMPREF9231_1287 | -
Myo-Inositol-1(Or 4)-Monophosphatase | Inositol 3-phosphate + H2O → Phosphate + L-Inositol | cytosol | 3.1.3.25 | gvg:HMPREF0421_20796 | -

Genes: gvg:HMPREF0421_20399, tto:Thethe_01622, gvg:HMPREF0421_20174, gvg:HMPREF0421_20897, pmo:Pmob_0855, art:Arth_0580, cazo:G3A45_06055, gvg:HMPREF0421_20796, gvh:HMPREF9231_1155, mhos:CXR34_13810, gvh:HMPREF9231_1287